One subsystem of 192222.6 (emmamglass/PATHGENN), a genome-scale metabolic model of Campylobacter jejuni subsp. jejuni NCTC 11168 = ATCC 700819: 13 reactions and 11 genes.
The model file names no subsystems; reactions are grouped by the subsystem or pathway that their identifiers have in BiGG, VMH, KEGG or MetaCyc, so a group may be only a fragment of its pathway.
Identifiers like cje:Cj1530 are KEGG genes, often of other species, which seem to stand in for this genome's matching genes.

- Pantetheine + ATP <=> Phosphopantetheine + ADP + H+ in the cytosol. ATP:pantothenate 4'-phosphotransferase (EC 2.7.1.33, 2.7.1.34), encoded by cje:Cj0394c.
- ATP + Phosphopantetheine => Dephospho-CoA + PPi in the cytosol. Pantetheine-Phosphate Adenylyltransferase (EC 2.7.7.3), encoded by cje:Cj0767c.
- ATP + Dephospho-CoA => ADP + CoA + H+ in the cytosol. Dephospho-Coa Kinase (EC 2.7.1.24), encoded by cje:Cj1530.
- PAN + ATP <=> ADP + H+ + 4-phosphopantothenate in the cytosol. ATP:pantothenate 4'-phosphotransferase (EC 2.7.1.33), encoded by cje:Cj0394c.
- 4-phosphopantothenate + CTP + L-Cysteine => PPi + CMP + 2 H+ + (R)-4'-Phosphopantothenoyl-L-cysteine in the cytosol. (R)-4'-Phosphopantothenate:L-Cysteine Ligase (EC 6.3.2.5), encoded by cje:Cj0822.
- (R)-4'-Phosphopantothenoyl-L-cysteine + H+ => Phosphopantetheine + CO2 in the cytosol. N-[(R)-4'-Phosphopantothenoyl]-L-cysteine carboxy-lyase (EC 4.1.1.36), encoded by cje:Cj0822.
- N-Pantothenoylcysteine + ATP <=> ADP + H+ + (R)-4'-Phosphopantothenoyl-L-cysteine in the cytosol. ATP:pantothenate 4'-phosphotransferase (EC 2.7.1.33), encoded by cje:Cj0394c.
- 2 Pyruvate + H+ => ALCTT + CO2 in the cytosol. Acetolactate Synthase (EC 2.2.1.6), encoded by cje:Cj0575 or cje:Cj0574.
- NADPH + H+ + ALCTT <=> 2,3-Dihydroxy-isovalerate + NADP in the cytosol. 2,3-Dihydroxy-3-Methylbutanoate:Nadp+ Oxidoreductase (Isomerizing) (EC 1.1.1.86), encoded by cje:Cj0632.
- 2,3-Dihydroxy-isovalerate => H2O + 3-Methyl-2-oxobutanoate in the cytosol. 2,3-Dihydroxy-3-methylbutanoate hydro-lyase (EC 4.2.1.9), encoded by cje:Cj0013.
- H2O + 3-Methyl-2-oxobutanoate + 5-10-Methylenetetrahydrofolate <=> 2-Dehydropantoate + Tetrahydrofolate in the cytosol. 3-CH3-2-OXOBUTANOATE-OH-CH3-XFER-RXN (EC 2.1.2.11), encoded by cje:Cj0298c.
- Pantoate + NADP <=> NADPH + H+ + 2-Dehydropantoate in the cytosol. (R)-Pantoate:NADP+ 2-oxidoreductase (EC 1.1.1.169), encoded by sdz:Asd1617_00381.
- apo-ACP + CoA <=> Adenosine 3-5-bisphosphate + ACP in the cytosol. CoA:apo-[acyl-carrier-protein] pantetheinephosphotransferase (EC 2.7.8.-, 2.7.8.7), encoded by cje:Cj1409.

Subsystem: Pantothenate and CoA biosynthesis